One subsystem of 1249653.3 (emmamglass/PATHGENN), a genome-scale metabolic model of Ehrlichia chaffeensis str. Liberty: 12 reactions and 14 genes.
The model file names no subsystems; reactions are grouped by the subsystem or pathway that their identifiers have in BiGG, VMH, KEGG or MetaCyc, so a group may be only a fragment of its pathway.
Identifiers like ech:ECH_0316 are KEGG genes, often of other species, which seem to stand in for this genome's matching genes.

1. Complex_II, EC 1.3.5.1
   Succinate + Q ⇌ Fumarate + QH2  (cytosol)
   Genes: ech:ECH_0316 or ech:ECH_0918 or ech:ECH_0917 or echl:ECHLIB_0797

2. Fumarate Hydratase, EC 4.2.1.2
   L-Malate ⇌ H2O + Fumarate  (cytosol)
   Genes: ech:ECH_0376

3. Succinate Thiokinase, EC 6.2.1.5
   ATP + CoA + Succinate ⇌ ADP + Phosphate + Succinyl-CoA  (cytosol)
   Genes: ech:ECH_0980 or ech:ECH_0979

4. 2-oxoacid dehydrogenase family protein, EC 2.3.1.61
   Dihydrolipoamide-E + Succinyl-CoA ⇌ S-Succinyldihydrolipoamide-E + CoA  (cytosol)
   Genes: ech:ECH_1065

5. 2-oxoglutarate dehydrogenase E1 component, putative / oxoglutarate decarboxylase, putative / alpha-ketoglutaric dehydrogenase, putative, EC 1.2.4.2
   3-Carboxy-1-hydroxypropyl-ThPP + Enzyme N6-(lipoyl)lysine ⇌ TPP + S-Succinyldihydrolipoamide-E  (cytosol)
   Genes: echl:ECHLIB_0311

6. 2-Oxoglutarate Dehydrogenase E1 Component, Putative / Oxoglutarate Decarboxylase, Putative / Alpha-Ketoglutaric Dehydrogenase, Putative, EC 1.2.4.2
   2-Oxoglutarate + TPP + H+ → 3-Carboxy-1-hydroxypropyl-ThPP + CO2  (cytosol)
   Genes: echl:ECHLIB_0311

7. Malate Dehydrogenase (Nad), EC 1.1.1.299, 1.1.1.37
   NAD + L-Malate ⇌ NADH + Oxaloacetate + H+  (cytosol)
   Genes: ech:ECH_0641

8. Citrate Synthase, EC 2.3.3.1, 2.3.3.16, 2.3.3.3
   H2O + Acetyl-CoA + Oxaloacetate → CoA + H+ + Citrate  (cytosol)
   Genes: ech:ECH_0124

9. Aconitate Hydratase, EC 4.2.1.3, 4.2.1.4
   Citrate ⇌ H2O + cis-Aconitate  (cytosol)
   Genes: echl:ECHLIB_0135 or ech:ECH_1031

10. Aconitate Hydratase, Cytoplasmic, Putative / Citrate Hydro-Lyase/Aconitase, Putative, EC 4.2.1.3
   cis-Aconitate + H2O ⇌ Isocitrate  (cytosol)
   Genes: echl:ECHLIB_0135 or ech:ECH_1031

11. Isocitrate:Nadp+ Oxidoreductase, EC 1.1.1.42
   NADP + Isocitrate ⇌ NADPH + H+ + Oxalosuccinate  (cytosol)
   Genes: ech:ECH_1114

12. IDH (ambiguous), EC 1.1.1.42, 4.1.1.-
   Oxalosuccinate + H+ → CO2 + 2-Oxoglutarate  (cytosol)
   Genes: ech:ECH_1114

Subsystem: Citrate cycle (TCA cycle)